bin_003 (David-Lee86/min-com-choc): (5Z)-dodecenoate biosynthesis I
Organism: an organism or community that the file does not name
6 reactions and 13 genes.

1. (3R)-3-hydroxydecanoyl-[acyl-carrier protein] hydro-lyase
   a (3R)-3-hydroxydecanoyl-[acp] => a (2E)-dec-2-enoyl-[acp] + H2O  (cytosol)
   Genes: (bin_003_contig4_175200_175655_+) or (bin_003_contig12_333472_333990_+)

2. FabM
   a (2E)-dec-2-enoyl-[acp] <=> a (3Z)-dec-3-enoyl-[acp]  (cytosol)
   Genes: bin_003_contig12_333472_333990_+

3. 3-oxoacyl-[acyl-carrier-protein] synthase
   a (3Z)-dec-3-enoyl-[acp] + a malonyl-[acp] + H+ => a (5Z)-3-oxododec-5-enoyl-[acp] + a soluble [acyl-carrier protein] + CO2  (cytosol)
   Genes: (bin_003_contig12_224016_224969_-) or (bin_003_contig12_274069_275226_-) or (bin_003_contig12_271643_272878_-) or (bin_003_contig12_220605_221846_-) or (bin_003_contig1_281872_283092_+) or (bin_003_contig6_24765_26027_+)

4. RXN0-2142
   a (5Z)-3-oxododec-5-enoyl-[acp] + NADPH + H+ => a (3R,5Z)-3-hydroxydodec-5-enoyl-[acp] + NADP+  (cytosol)
   Genes: (bin_003_contig5_104292_105038_+) or (bin_003_contig12_272875_273606_-) or (bin_003_contig12_131584_132330_-) or (bin_003_contig12_222322_223056_-)

5. RXN0-2144
   a (3R,5Z)-3-hydroxydodec-5-enoyl-[acp] => H2O + a (2E,5Z)-dodeca-3,5-dienoyl-[acp]  (cytosol)
   Genes: (bin_003_contig4_175200_175655_+) or (bin_003_contig12_333472_333990_+)

6. RXN0-2145
   a (2E,5Z)-dodeca-3,5-dienoyl-[acp] + NADH + H+ => NAD+ + a (5Z)-dodec-5-enoyl-[acp]  (cytosol)
   Genes: bin_003_contig3_29324_30112_+